Valine, leucine and isoleucine degradation in Eubacterium sp. CAG:251
Subsystem of 1262886.0 (lanl/friendlyNets), a genome-scale metabolic model of Eubacterium sp. CAG:251. It holds 4 reactions and 2 genes.
The model file names no subsystems; reactions are grouped by the subsystem or pathway that their identifiers have in BiGG, VMH, KEGG or MetaCyc, so a group may be only a fragment of its pathway.

1. Propanoyl-CoA:carbon-dioxide ligase (ADP-forming), EC 6.4.1.3
   Propionyl-CoA + ATP + H2CO3 => D-methylmalonyl-CoA + ADP + Phosphate + H+  (cytosol)
   Genes: CDC33372.1

2. L-Isoleucine:2-oxoglutarate aminotransferase, EC 2.6.1.42
   L-Isoleucine + 2-Oxoglutarate <=> 3MOP + L-Glutamate  (cytosol)
   Genes: CDC32630.1

3. L-Valine:2-oxoglutarate aminotransferase, EC 2.6.1.42, 2.6.1.6
   L-Valine + 2-Oxoglutarate <=> L-Glutamate + 3-Methyl-2-oxobutanoate  (cytosol)
   Genes: CDC32630.1

4. L-Leucine:2-oxoglutarate aminotransferase, EC 2.6.1.42, 2.6.1.6, 2.6.1.67
   2-Oxoglutarate + L-Leucine <=> 4MOP + L-Glutamate  (cytosol)
   Genes: CDC32630.1

Genes: CDC33372.1, CDC32630.1